Cardiolipin Biosynthesis CL(a-13:0/i-18:0/i-12:0/a-25:0) (SMP0047303, PW048209)

Organism: Homo sapiens
Category: Metabolite Pathway / Disease

Reactions:
1. NADH + Dihydroxyacetone phosphate + Hydrogen Ion => NAD + Glycerol 3-phosphate; enzyme: Glycerol-3-phosphate dehydrogenase [NAD(+)], cytoplasmic (GPD1)
2. Anteisotridecanoyl-CoA + Glycerol 3-phosphate => Coenzyme A + LPA(a-13:0/0:0); enzyme: Glycerol-3-phosphate acyltransferase 1, mitochondrial (GPAM)
3. Isooctadecanoyl-CoA + LPA(a-13:0/0:0) => Coenzyme A + PA(a-13:0/i-18:0); enzyme: 1-acyl-sn-glycerol-3-phosphate acyltransferase epsilon (AGPAT5)
4. Cytidine triphosphate + PA(a-13:0/i-18:0) => CDP-DG(a-13:0/i-18:0) + Pyrophosphate; enzyme: Phosphatidate cytidylyltransferase 2 (CDS2); EC 2.7.7.41
5. CDP-DG(a-13:0/i-18:0) + Glycerol 3-phosphate => Cytidine monophosphate + PGP(a-13:0/i-18:0); enzyme: CDP-diacylglycerol--glycerol-3-phosphate 3-phosphatidyltransferase, mitochondrial (PGS1); EC 2.7.8.5
6. Water + PGP(a-13:0/i-18:0) => PG(a-13:0/i-18:0) + Phosphate; enzyme: Phosphatidylglycerophosphatase and protein-tyrosine phosphatase 1 (PTPMT1)
7. PG(a-13:0/i-18:0) + CDP-DG(i-12:0/a-25:0) => Cytidine monophosphate + CL(a-13:0/i-18:0/i-12:0/a-25:0); enzyme: Cardiolipin synthase (CRLS1)

Linked pathways:
Glycolysis via Dihydroxyacetone phosphate

Proteins:
Phosphatidate cytidylyltransferase 2 (CDS2, O95674); Cardiolipin synthase (CRLS1, Q9UJA2); CDP-diacylglycerol--glycerol-3-phosphate 3-phosphatidyltransferase, mitochondrial (PGS1, Q32NB8); Glycerol-3-phosphate acyltransferase 1, mitochondrial (GPAM, Q9HCL2); Glycerol-3-phosphate dehydrogenase [NAD(+)], cytoplasmic (GPD1, P21695); Phosphatidylglycerophosphatase and protein-tyrosine phosphatase 1 (PTPMT1, Q8WUK0); 1-acyl-sn-glycerol-3-phosphate acyltransferase epsilon (AGPAT5, Q9NUQ2)

Metabolites:
Anteisotridecanoyl-CoA; CDP-DG(a-13:0/i-18:0); CDP-DG(i-12:0/a-25:0); CL(a-13:0/i-18:0/i-12:0/a-25:0); Coenzyme A; Cytidine monophosphate; Cytidine triphosphate; Dihydroxyacetone phosphate; Glycerol 3-phosphate; Hydrogen Ion; Isooctadecanoyl-CoA; LPA(a-13:0/0:0); NAD; NADH; PA(a-13:0/i-18:0); PG(a-13:0/i-18:0); PGP(a-13:0/i-18:0); Phosphate; Pyrophosphate; Water

Description:
Cardiolipin (CL) is an important component of the inner mitochondrial membrane where it constitutes about 20% of the total lipid composition. It is essential for the optimal function of numerous enzymes that are involved in mitochondrial energy metabolism. (Wikipedia) Cardiolipin biosynthesis occurs mainly in the mitochondria, but there also exists an alternative synthesis route for CDP-diacylglycerol that takes place in the endoplasmic reticulum. This second route may supplement this pathway. All membrane-localized enzymes are coloured dark green in the image. First, dihydroxyacetone phosphate (or glycerone phosphate) from glycolysis is used by the cytosolic enzyme glycerol-3-phosphate dehydrogenase [NAD(+)] to synthesize sn-glycerol 3-phosphate. Second, the mitochondrial outer membrane enzyme glycerol-3-phosphate acyltransferase esterifies an acyl-group to the sn-1 position of sn-glycerol 3-phosphate to form 1-acyl-sn-glycerol 3-phosphate (lysophosphatidic acid or LPA). Third, the enzyme 1-acyl-sn-glycerol-3-phosphate acyltransferase converts LPA into phosphatidic acid (PA or 1,2-diacyl-sn-glycerol 3-phosphate) by esterifying an acyl-group to the sn-2 position of the glycerol backbone. PA is then transferred to the inner mitochondrial membrane to continue cardiolipin synthesis. Fourth, magnesium-dependent phosphatidate cytidylyltransferase catalyzes the conversion of PA into CDP-diacylglycerol. Fifth, CDP-diacylglycerol--glycerol-3-phosphate 3-phosphatidyltransferase synthesizes phosphatidylglycerophosphate (PGP). Sixth, phosphatidylglycerophosphatase and protein-tyrosine phosphatase dephosphorylates PGP to form phosphatidylglycerol (PG). Last, cardiolipin synthase catalyzes the synthesis of cardiolipin by transferring a phosphatidyl group from a second CDP-diacylglycerol to PG. It requires a divalent metal cation cofactor. Newly synthesized cardiolipins undergo remodeling, a process carried out by the enzyme tafazzin. A mutated tafazzin gene disrupts this post-synthetic remodeling and causes Barth syndrome (BTHS), an X-linked human disease (PMID: 16973164). BTHS patients seem to lack acyl specificity and consequently, many potential cardiolipin species can exist (PMID: 16226238).

References:
PMID 16678169, PMID 21173190, PMID 22409430, PMID 18238778, PMID 16460752, PMID 24549054, PMID 7772607, PMID 14702039, PMID 17974005